iCN718 strain model 470.2917: Folate biosynthesis
Organism: Acinetobacter baumannii strain 470.2917
14 reactions and 13 genes.

- GTP C10H12N5O14P3 + H2O -> 2-Amino-4-hydroxy-6-(erythro-1,2,3-trihydroxypropyl)dihydropteridine triphosphate + Formate + H+ in the cytosol. GTP cyclohydrolase I (EC 3.5.4.16), encoded by ABAYE1113.
- 2-Amino-4-hydroxy-6-(erythro-1,2,3-trihydroxypropyl)dihydropteridine triphosphate -> 6-Pyruvoyl-5,6,7,8-tetrahydropterin + Inorganic triphosphate in the cytosol. 6-pyruvoyltetrahydropterin synthase (EC 4.2.3.12), encoded by ABAYE2067.
- 2-Amino-4-hydroxy-6-(erythro-1,2,3-trihydroxypropyl)dihydropteridine triphosphate + 3 H2O <-> Dihydroneopterin + 2 H+ + 3 Phosphate in the cytosol. Alkaline phosphatase  Dihydroneopterin (EC 3.1.3.1), encoded by ABAYE0811.
- Dihydroneopterin <-> 2 Amino 4 hydroxy 6 hydroxymethyl 7 8 dihydropteridine C7H9N5O2 + Glycolaldehyde in the cytosol. Dihydroneopterin aldolase, encoded by ABAYE1417.
- 2 Amino 4 hydroxy 6 hydroxymethyl 7 8 dihydropteridine C7H9N5O2 + ATP C10H12N5O13P3 -> 2 Amino 4 hydroxy 6 hydroxymethyl 7 8 dihydropteridine diphosphate C7H8N5O8P2 + AMP C10H12N5O7P + H+ in the cytosol. 2-amino-4-hydroxy-6-hydroxymethyldihydropteridine diphosphokinase, encoded by ABAYE1418 or ABAYE3176.
- 2 Amino 4 hydroxy 6 hydroxymethyl 7 8 dihydropteridine diphosphate C7H8N5O8P2 + 4-Aminobenzoate -> Dihydropteroate in the cytosol. DHPSSS, encoded by ABAYE0807.
- ATP C10H12N5O13P3 + Dihydropteroate + L-Glutamate -> ADP C10H12N5O10P2 + 7,8-Dihydrofolate + H+ + Phosphate in the cytosol. Dihydrofolate synthase (EC 6.3.2.12, 6.3.2.17), encoded by ABAYE0615.
- 2 Amino 4 hydroxy 6 hydroxymethyl 7 8 dihydropteridine C7H9N5O2 + 4-Aminobenzoate -> Dihydropteroate + H2O in the cytosol. Dihydropteroate synthase, encoded by ABAYE0807.
- Dihydroneopterin monophosphate + H2O -> Dihydroneopterin + Phosphate in the cytosol. Dihydroneopterin monophosphate dephosphorylase (EC 3.6.1, 3.6.1.-), encoded by ABAYE3429.
- Chorismate + L-Glutamine -> 4-amino-4-deoxychorismate + L-Glutamate in the cytosol. 4-amino-4-deoxychorismate synthase (EC 2.6.1.85), encoded by ABAYE0931.
- 4-amino-4-deoxychorismate -> 4-Aminobenzoate + H+ + Pyruvate in the cytosol. 4-aminobenzoate synthase (EC 4.1.3.38), encoded by ABAYE3129.
- Folate + H+ + NADH -> 7,8-Dihydrofolate + NAD+ in the cytosol. Dihydrofolate:NAD+ oxidoreductase (EC 1.5.1.3), encoded by ABAYE3315 or ABAYE3644.
- Folate + 2 H+ + 2 NADH -> 2 NAD+ + 5,6,7,8-Tetrahydrofolate in the cytosol. 5,6,7,8-Tetrahydrofolate:NAD+ oxidoreductase (EC 1.5.1.3), encoded by ABAYE3315 or ABAYE3644.
- Folate + 2 H+ + 2 NADPH -> 2 NADP+ + 5,6,7,8-Tetrahydrofolate in the cytosol. 5,6,7,8-Tetrahydrofolate:NADP+ oxidoreductase (EC 1.5.1.3), encoded by ABAYE3315 or ABAYE3644.

Genes: ABAYE1113, ABAYE3429, ABAYE1417, ABAYE1418, ABAYE3176, ABAYE3129, ABAYE0931, ABAYE0807, ABAYE0615, ABAYE3315, ABAYE3644, ABAYE2067, ABAYE0811